De Novo Triacylglycerol Biosynthesis TG(19:0/i-21:0/i-18:0) (SMP0109038, PW110081)

Organism: Bos taurus
Category: Metabolic

Reactions and transport
1. NADH + Dihydroxyacetone phosphate + Hydrogen Ion => NAD + Glycerol 3-phosphate; catalysed by Glycerol-3-phosphate dehydrogenase [NAD(+)], cytoplasmic (GPD1)
2. Nonadecanoyl-CoA + Glycerol 3-phosphate => Coenzyme A + LPA(19:0/0:0); catalysed by Dihydroxyacetone phosphate acyltransferase (GNPAT)
3. Transport: LPA(19:0/0:0) [Mitochondrial Outer Membrane] => LPA(19:0/0:0) [Endoplasmic Reticulum Membrane]
4. Isoheneicosanoyl-CoA + LPA(19:0/0:0) => Coenzyme A + PA(19:0/i-21:0); catalysed by 1-acyl-sn-glycerol-3-phosphate acyltransferase alpha (AGPAT1)
5. Water + PA(19:0/i-21:0) => DG(19:0/i-21:0/0:0) + Phosphate; catalysed by Lipin 1 (LPIN1)
6. DG(19:0/i-21:0/0:0) + Isooctadecanoyl-CoA => Coenzyme A + TG(19:0/i-21:0/i-18:0); catalysed by Diacylglycerol O-acyltransferase 1 (DGAT1)

Linked pathways
Glycolysis via Dihydroxyacetone phosphate

Proteins
Glycerol-3-phosphate dehydrogenase [NAD(+)], cytoplasmic (GPD1, Q5EA88); Dihydroxyacetone phosphate acyltransferase (GNPAT, A4IF87); Lipin 1 (LPIN1, E1BPE8); Diacylglycerol O-acyltransferase 1 (DGAT1, Q8MK44); 1-acyl-sn-glycerol-3-phosphate acyltransferase alpha (AGPAT1, Q95JH2)

Metabolites
Coenzyme A; DG(19:0/i-21:0/0:0); Dihydroxyacetone phosphate; Glycerol 3-phosphate; Hydrogen Ion; Isoheneicosanoyl-CoA; Isooctadecanoyl-CoA; LPA(19:0/0:0); NAD; NADH; Nonadecanoyl-CoA; PA(19:0/i-21:0); Phosphate; TG(19:0/i-21:0/i-18:0); Water

Summary
A triglyceride (TG, triacylglycerol, TAG, or triacylglyceride) is an ester derived from glycerol and three fatty acids. Triglycerides are the main constituents of body fat in humans and other animals, as well as vegetable fat. They are also present in the blood to enable the bidirectional transference of adipose fat and blood glucose from the liver, and are a major component of human skin oils (Wikipedia). De novo biosynthesis of triglycerides is also known as the phosphatidic acid pathway, and it is mainly associated with the liver and adipose tissue. All membrane-localized enzymes are coloured dark green in the image. First, dihydroxyacetone phosphate (or glycerone phosphate) from glycolysis is used by the cytosolic enzyme glycerol-3-phosphate dehydrogenase [NAD(+)] to synthesize sn-glycerol 3-phosphate. Second, the mitochondrial outer membrane enzyme glycerol-3-phosphate acyltransferase esterifies an acyl-group to the sn-1 position of sn-glycerol 3-phosphate to form 1-acyl-sn-glycerol 3-phosphate (lysophosphatidic acid or LPA). The next three steps are localized to the endoplasmic reticulum membrane. The enzyme 1-acyl-sn-glycerol-3-phosphate acyltransferase converts LPA into phosphatidic acid (1,2-diacyl-sn-glycerol 3-phosphate) by esterifying an acyl-group to the sn-2 position of the glycerol backbone. Next, magnesium-dependent phosphatidate phosphatase catalyzes the conversion of phosphatidic acid into diacylglycerol. Last, the enzyme diacylglycerol O-acyltransferase synthesizes triacylglycerol from diacylglycerol and a fatty acyl-CoA.